Cardiolipin Biosynthesis CL(17:0cycw7/10:0(3-OH)/10:0/10:0) (SMP0670410)

Organism: Escherichia coli (strain SE11)
Category: Metabolite Pathway / Metabolic
Propagated by homology from SMP0641502

Description:
Phospholipids are membrane components in E. coli. The major phospholipids of E. coli are phosphatidylethanolamine, phosphatidylglycerol, and cardiolipin. All phospholipids contain sn-glycerol-3-phosphate esterified with fatty acids at the sn-1 and sn-2 positions. The reaction starts from a glycerone phosphate (dihydroxyacetone phosphate) produced in glycolysis. The glycerone phosphate is transformed into an sn-glycerol 3-phosphate (glycerol 3 phosphate) by NADPH-driven glycerol-3-phosphate dehydrogenase. sn-Glycerol 3-phosphate is transformed to a 1-acyl-sn-glycerol 3-phosphate (lysophosphatidic acid). This can be achieved by an sn-glycerol-3-phosphate acyltransferase that interacts either with a long-chain acyl-CoA or with an acyl-[acp]. The 1-acyl-sn-glycerol 3-phosphate is transformed into a 1,2-diacyl-sn-glycerol 3-phosphate (phosphatidic acid) through a 1-acylglycerol-3-phosphate O-acyltransferase. This compound is then converted into a CPD-diacylglycerol through a CTP phosphatidate cytididyltransferase. CPD-diacylglycerol can be transformed either into an L-1-phosphatidylserine or an L-1-phosphatidylglycerol-phosphate through a phosphatidylserine synthase or a phosphatidylglycerophosphate synthase, respectively. The L-1-phosphatidylserine transforms into L-1-phosphatidylethanolamine through a phosphatidylserine decarboxylase. On the other hand, L-1-phosphatidylglycerol-phosphate gets transformed into an L-1-phosphatidyl-glycerol through a phosphatidylglycerophosphatase. These 2 products combine to produce a cardiolipin and an ethanolamine. The L-1 phosphatidyl-glycerol can also interact with cardiolipin synthase resulting in a glycerol and a cardiolipin.